Pentose phosphate pathway in Homo sapiens
Subsystem of model (SysBioChalmers/EnzymeConstrained_humanModels), a genome-scale metabolic model of Homo sapiens. It holds 27 reactions and 23 genes.

- ribose-5-phosphate <-> ribulose-5-phosphate in the endoplasmic reticulum. HMR_4351 (EC 5.3.1.6), encoded by RPIA. PMID 14690456, 14988808, 15234337, 2843500.
- ribose-1-phosphate <-> ribose-5-phosphate in the cytosol. HMR_4354 (EC 5.4.2.2, 5.4.2.7), encoded by PGM1 or PGM2. PMID 14953458, 3023765, 5769188, 8050998.
- ATP + ribose-5-phosphate -> AMP + H+ + PRPP in the cytosol. HMR_4052 (EC 2.7.6.1), encoded by PRPS2 or PRPS1. PMID 11101685, 7572345.
- ADP + H+ + ribose-5-phosphate <-> ATP + ribose in the cytosol. HMR_4350 (EC 2.7.1.15), encoded by BABAM2 or RBKS. PMID 13295274, 17618002.
- H+ + NADH + ribose <-> NAD+ + ribitol in the cytosol. HMR_4841 (EC 1.2.1.5), encoded by ALDH3B1 or ALDH1A3. PMID 15234337.
- ribose-5-phosphate <-> ribulose-5-phosphate in the cytosol. HMR_4352 (EC 5.3.1.6), encoded by RPIA. PMID 14690456, 14988808, 15234337, 2843500.
- D-xylulose-5-phosphate <-> ribulose-5-phosphate in the cytosol. HMR_4477 (EC 5.1.3.1), encoded by RPE. PMID 15234337, 234468, 2843500.
- 2 ribulose-5-phosphate <-> 2 D-xylulose-5-phosphate in the cytosol. Ribulose 5-Phosphate 3-Epimerase (EC 5.1.3.1), encoded by RPE. PMID 4382012, 13575411.
- D-xylulose-5-phosphate + erythrose-4-phosphate <-> fructose-6-phosphate + GAP in the cytosol. HMR_4404 (EC 2.2.1.1), encoded by TKT. PMID 234468, 2495942, 2843500, 3089282, 5141430, 7115375, 7154948, 9924800.
- GAP + sedoheptulose-7-phosphate <-> erythrose-4-phosphate + fructose-6-phosphate in the cytosol. HMR_4565 (EC 2.2.1.2), encoded by TALDO1. PMID 8549825.
- 2-deoxy-D-ribose-5-phosphate <-> acetaldehyde + GAP in the cytosol. HMR_4398 (EC 4.1.2.4), encoded by DERA. PMID 4989681, 9226884.
- D-xylulose-5-phosphate + ribose-5-phosphate <-> GAP + sedoheptulose-7-phosphate in the cytosol. HMR_4501 (EC 2.2.1.1), encoded by TKT. PMID 13385248, 2495942.
- ADP + H+ + sedoheptulose-1,7-bisphosphate <-> ATP + sedoheptulose-7-phosphate in the cytosol. HMR_4567 (EC 2.7.1.11), encoded by PFKP or PFKL or PFKM. PMID 4084320, 4272358.
- H+ + sedoheptulose-1,7-bisphosphate + UDP <-> sedoheptulose-7-phosphate + UTP in the cytosol. HMR_4568 (EC 2.7.1.11), encoded by PFKP or PFKL or PFKM. PMID 11945275.
- 2-deoxy-D-ribose-1-phosphate <-> 2-deoxy-D-ribose-5-phosphate in the cytosol. HMR_4710 (EC 5.4.2.7), encoded by PGM2 or ST20. PMID 3023765.
- ATP + deoxyribose -> 2-deoxy-D-ribose-5-phosphate + ADP + H+ in the cytosol. HMR_8074 (EC 2.7.1.15), encoded by BABAM2 or RBKS.
- glucose-6-phosphate + NADP+ -> glucono-1,5-lactone-6-phosphate + H+ + NADPH in the endoplasmic reticulum. HMR_4304 (EC 1.1.1.49), encoded by G6PD. PMID 15774558, 16756494, 2753047, 4169027.
- glucono-1,5-lactone-6-phosphate + H2O -> 6-phospho-D-gluconate + H+ in the endoplasmic reticulum. HMR_4623 (EC 3.1.1.31), encoded by H6PD or PGLS. PMID 3858849, 3932573, 6852020, 971315.
- 6-phospho-D-gluconate + NADP+ -> CO2 + NADPH + ribulose-5-phosphate in the endoplasmic reticulum. HMR_4473 (EC 1.1.1.44), encoded by PGD. PMID 12398160, 1504088, 15558954, 16756494, 2753047, 3943305, 6212636, 7194116, 7225115, 7623792.
- glucono-1,5-lactone-6-phosphate + H+ + NADH <-> glucose-6-phosphate + NAD+ in the endoplasmic reticulum. HMR_8653 (EC 3.1.1.31), encoded by H6PD or PGLS.
- glucono-1,5-lactone-6-phosphate + H+ + NADPH <-> glucose-6-phosphate + NADP+ in the cytosol. HMR_4306 (EC 1.1.1.49), encoded by G6PD. PMID 15774558, 16756494, 2753047, 4169027.
- 3 glucose-6-phosphate + 3 NADP+ -> 3 glucono-1,5-lactone-6-phosphate + 3 H+ + 3 NADPH in the cytosol. Glucose 6-Phosphate Dehydrogenase, encoded by G6PD. PMID 4382012, 13575411.
- glucono-1,5-lactone-6-phosphate + H2O -> 6-phospho-D-gluconate + H+ in the cytosol. HMR_4625 (EC 3.1.1.31), encoded by H6PD or PGLS. PMID 3858849, 3932573, 6852020, 971315.
- 6-phospho-D-gluconate + NADP+ -> CO2 + NADPH + ribulose-5-phosphate in the cytosol. HMR_4474 (EC 1.1.1.44), encoded by PGD. PMID 12398160, 1504088, 15558954, 16756494, 2753047, 3943305, 6212636, 7194116, 7225115, 7623792.
- 6-phospho-D-gluconate + ADP + H+ <-> ATP + D-gluconic acid in the cytosol. HMR_4476 (EC 2.3.1.57), encoded by SAT1 or SAT2. PMID 10978316.
- 3 6-phospho-D-gluconate + 3 NADP+ -> 3 CO2 + 3 NADPH + 3 ribulose-5-phosphate in the cytosol. Phosphogluconate Dehydrogenase (EC 1.1.1.44), encoded by PGD. PMID 4382012, 13575411.
- 3 glucono-1,5-lactone-6-phosphate + 3 H2O -> 3 6-phospho-D-gluconate + 3 H+ in the cytosol. 6-Phosphogluconolactonase (EC 3.1.1.31), encoded by PGLS. PMID 4382012, 13575411.